Coenzyme B12 biosynthesis in an organism or community that the file does not name
Subsystem of AAA044O16Balanced (celawson87/reverseEcology), a genome-scale metabolic model of an organism or community that the file does not name. It holds 3 reactions and 1 gene.

1. Vitamin ABC transport
   ATP [cytoplasm] + H2O [cytoplasm] + Vitamin B12 [extracellular] => ADP [cytoplasm] + H+ [cytoplasm] + Phosphate [cytoplasm] + Vitamin B12 [cytoplasm]
   Genes: unknown genes and AAA044O16_AnnotatedGenome.CDS.1832

2. Cob(1)alamin transport via ABC system, EC 3.6.3.33
   ATP [cytoplasm] + H2O [cytoplasm] + Cbl [extracellular] => ADP [cytoplasm] + H+ [cytoplasm] + Phosphate [cytoplasm] + Cbl [cytoplasm]
   Genes: unknown genes and AAA044O16_AnnotatedGenome.CDS.1832

3. Cobalamin uptake in via ABC transport, EC 3.6.3.33
   ATP [cytoplasm] + H2O [cytoplasm] + Vitamin B12r [extracellular] => ADP [cytoplasm] + H+ [cytoplasm] + Phosphate [cytoplasm] + Vitamin B12r [cytoplasm]
   Genes: unknown genes and AAA044O16_AnnotatedGenome.CDS.1832